2702.191 (emmamglass/bacterialvaginosis_interactions): Folate biosynthesis
Organism: Gardnerella vaginalis
8 reactions and 5 genes.
The model file names no subsystems; reactions are grouped by the subsystem or pathway that their identifiers have in BiGG, VMH, KEGG or MetaCyc, so a group may be only a fragment of its pathway.
The model names genes by KEGG entries, such as gvh:HMPREF9231_1112. These are probably homologs, not this organism's own genes.

- Dihydroneopterin ⇌ Glycolaldehyde + 6-hydroxymethyl dihydropterin in the cytosol. Dihydroneopterin Aldolase (EC 4.1.2.25), encoded by gvh:HMPREF9231_1112.
- 6-hydroxymethyl dihydropterin + ATP ⇌ AMP + 2-Amino-4-hydroxy-6-hydroxymethyl-7-8-dihydropteridinediphosphate + 2 H+ in the cytosol. 2-amino-4-hydroxy-6-hydroxymethyldihydropteridine diphosphokinase (EC 2.7.6.3), encoded by gvh:HMPREF9231_1112.
- Chorismate + L-Glutamine ⇌ ADC + L-Glutamate in the cytosol. Aminodeoxychorismate Synthase (EC 2.6.1.85), encoded by hco:LOKO_02855 or rha:RHA1_ro06665.
- Dihydropteroate + ATP + L-Glutamate → ADP + Phosphate + H+ + Dihydrofolate in the cytosol. 7,8-dihydrofolate synthetase (EC 6.3.2.12, 6.3.2.17), encoded by gvg:HMPREF0421_21186.
- H2O + GTP → Formamidopyrimidine nucleoside triphosphate + H+ in the cytosol. Gtp 8,9-Hydrolase (EC 3.5.4.16), encoded by ful:C4N20_06915.
- H2O + Formamidopyrimidine nucleoside triphosphate ⇌ 2,5-Diaminopyrimidine nucleoside triphosphate + Formate + H+ in the cytosol. Formamidopyrimidine Nucleoside Triphosphate Amidohydrolase (EC 3.5.4.16), encoded by ful:C4N20_06915.
- 2,5-Diaminopyrimidine nucleoside triphosphate ⇌ 2,5-Diamino-6-(5'-triphosphoryl-3',4'-trihydroxy-2'-oxopentyl)- amino-4-oxopyrimidine in the cytosol. 2,5-Diaminopyrimidine Nucleoside Triphosphate Mutase (EC 3.5.4.16), encoded by ful:C4N20_06915.
- 2,5-Diamino-6-(5'-triphosphoryl-3',4'-trihydroxy-2'-oxopentyl)- amino-4-oxopyrimidine → 7,8-Dihydroneopterin 3'-triphosphate + H2O in the cytosol. 2-Amino-4-Hydroxy-6-(Erythro-1,2,3-Trihydroxypropyl) Dihydropteridine Triphosphate Hydrolase (EC 3.5.4.16), encoded by ful:C4N20_06915.